Lactobacillus johnsonii strain 117d (Tjmoutinho/Lactobacillus): Pentose and glucuronate interconversions
Organism: Lactobacillus johnsonii
7 reactions and 7 genes.
The model file names no subsystems; reactions are grouped by the subsystem or pathway that their identifiers have in BiGG, VMH, KEGG or MetaCyc, so a group may be only a fragment of its pathway.

1. D-xylose aldose-ketose-isomerase (rxn01044_c), EC 5.3.1.5
   Xylose <-> D-Lyxulose  (cytosol)
   Genes: 33959_._334_._peg_._994

2. UTP:alpha-D-glucose-1-phosphate uridylyltransferase (rxn00213_c), EC 2.7.7.9
   UTP + Glucose-1-phosphate <-> PPi + UDP-glucose  (cytosol)
   Genes: 33959_._334_._peg_._1769

3. rxn05122 (rxn05122_c), EC 3.2.1.67
   H2O + Digalacturonate <-> 2 D-Galacturonate  (cytosol)
   Genes: 33959_._334_._peg_._732

4. L-ribulose-5-phosphate 3-epimerase (rxn02321_c), EC 5.-.-.-, 5.1.3.1, 5.1.3.22
   L-ribulose-5-phosphate <-> L-Xylulose 5-phosphate  (cytosol)
   Genes: 33959_._334_._peg_._445

5. L-Arabitol:NADP+ 1-oxidoreductase (rxn01291_c), EC 1.1.1.21
   NADP + L-Lyxitol <-> NADPH + H+ + L-Arabinose  (cytosol)
   Genes: 33959_._334_._peg_._1842

6. L-Arabinose aldose-ketose-isomerase (rxn01292_c), EC 5.3.1.4
   L-Arabinose <-> L-Ribulose  (cytosol)
   Genes: 33959_._334_._peg_._390

7. L-xylulose 1-phosphate glycolaldehyde-lyase (glycerone-phosphate-forming) (rxn01308_c), EC 4.1.2.19
   L-Xylulose 1-phosphate <-> Glycerone-phosphate + Glycolaldehyde  (cytosol)
   Genes: 33959_._334_._peg_._36

Genes: 33959_._334_._peg_._390, 33959_._334_._peg_._994, 33959_._334_._peg_._1769, 33959_._334_._peg_._732, 33959_._334_._peg_._445, 33959_._334_._peg_._1842, 33959_._334_._peg_._36